blankName (saracardoso/Metabolic_Models): Acylglycerides metabolism
Organism: Homo sapiens
21 reactions and 39 genes.

1. MAR00001, EC 3.1.1.34, 3.1.1.23
   chylomicron => chylomicron remnant + 77243 TAG-chylomicron pool  (extracellular)
   Genes: MGLL or ABHD12 or SDC1 or HSPG2 or ABHD6 or LPL or GPIHBP1
   Evidence: PMID 3942763, 1279089, 5057882, 8728311, 16200213 Closed in the default model.

2. MAR00002, EC 3.1.1.34
   H2O + TAG-chylomicron pool => 1,2-diacylglycerol-chylomicron pool + fatty acid-chylomicron pool  (extracellular)
   Genes: LPL Closed in the default model.

3. MAR00003, EC 3.1.1.3
   1,2-diacylglycerol-chylomicron pool + H2O => 1-acylglycerol-chylomicron pool + fatty acid-chylomicron pool  (extracellular)
   Genes: PNPLA4 or LIPE or PNPLA3 or LIPG or AADAC or DAGLA or DAGLB or LIPC or CEL or PNLIP or PNPLA2 or LIPF or PNLIPRP1 or PNLIPRP3 or PNLIPRP2
   Evidence: PMID 11040182, 1379598, 11812220, 15224187 Closed in the default model.

4. MAR00005, EC 3.1.1.23
   1-acylglycerol-chylomicron pool + H2O => glycerol + fatty acid-chylomicron pool  (cytosol)
   Genes: MGLL or ABHD12 or ABHD6
   Evidence: PMID 2318975, 15272052, 8526865, 889853, 9341166 Closed in the default model.

5. MAR00449, EC 1.1.5.3
   FAD + sn-glycerol-3-phosphate => DHAP + FADH2  (mitochondria)
   Genes: GPD2
   Evidence: PMID 7821823, 8687421, 8163052 Closed in the default model.

6. MAR00668, EC 3.1.1.3
   1,2-diacylglycerol-LD-PI pool + H2O => 1-acylglycerol-LD-PI pool + H+ + fatty acid pool  (cytosol)
   Genes: PNPLA4 or LIPE or PNPLA3 or LIPG or AADAC or DAGLA or DAGLB or LIPC or CEL or PNLIP or PNPLA2 or LIPF or PNLIPRP1 or PNLIPRP3 or PNLIPRP2
   Evidence: PMID 11812220, 15224187

7. MAR00683, EC 3.1.1.23
   1-acylglycerol-LD-PI pool + H2O => glycerol + H+ + fatty acid pool  (cytosol)
   Genes: MGLL or ABHD12 or ABHD6
   Evidence: PMID 15272052, 8526865, 889853, 9341166

8. MAR00669, EC 3.1.1.3
   1,2-diacylglycerol-LD-PC pool + H2O => 1-acylglycerol-LD-PC pool + H+ + fatty acid pool  (cytosol)
   Genes: PNPLA4 or LIPE or PNPLA3 or LIPG or AADAC or DAGLA or DAGLB or LIPC or CEL or PNLIP or PNPLA2 or LIPF or PNLIPRP1 or PNLIPRP3 or PNLIPRP2
   Evidence: PMID 11812220, 15224187 Closed in the default model.

9. MAR00680, EC 3.1.1.23
   1-acylglycerol-LD-PC pool + H2O => glycerol + H+ + fatty acid pool  (cytosol)
   Genes: MGLL or ABHD12 or ABHD6
   Evidence: PMID 15272052, 8526865, 889853, 9341166 Closed in the default model.

10. MAR00670, EC 3.1.1.3
   1,2-diacylglycerol-LD-PE pool + H2O => 1-acylglycerol-LD-PE pool + H+ + fatty acid pool  (cytosol)
   Genes: PNPLA4 or LIPE or PNPLA3 or LIPG or AADAC or DAGLA or DAGLB or LIPC or CEL or PNLIP or PNPLA2 or LIPF or PNLIPRP1 or PNLIPRP3 or PNLIPRP2
   Evidence: PMID 11812220, 15224187 Closed in the default model.

11. MAR00681, EC 3.1.1.23
   1-acylglycerol-LD-PE pool + H2O => glycerol + H+ + fatty acid pool  (cytosol)
   Genes: MGLL or ABHD12 or ABHD6
   Evidence: PMID 15272052, 8526865, 889853, 9341166 Closed in the default model.

12. MAR00671, EC 3.1.1.3
   1,2-diacylglycerol-LD-PS pool + H2O => 1-acylglycerol-LD-PS pool + H+ + fatty acid pool  (cytosol)
   Genes: PNPLA4 or LIPE or PNPLA3 or LIPG or AADAC or DAGLA or DAGLB or LIPC or CEL or PNLIP or PNPLA2 or LIPF or PNLIPRP1 or PNLIPRP3 or PNLIPRP2
   Evidence: PMID 11812220, 15224187 Closed in the default model.

13. MAR00682, EC 3.1.1.23
   1-acylglycerol-LD-PS pool + H2O => glycerol + H+ + fatty acid pool  (cytosol)
   Genes: MGLL or ABHD12 or ABHD6
   Evidence: PMID 15272052, 8526865, 889853, 9341166 Closed in the default model.

14. MAR00672, EC 3.1.1.3
   1,2-diacylglycerol-LD-SM pool + H2O => 1-acylglycerol-LD-SM pool + H+ + fatty acid pool  (cytosol)
   Genes: PNPLA4 or LIPE or PNPLA3 or LIPG or AADAC or DAGLA or DAGLB or LIPC or CEL or PNLIP or PNPLA2 or LIPF or PNLIPRP1 or PNLIPRP3 or PNLIPRP2
   Evidence: PMID 11812220, 15224187 Closed in the default model.

15. MAR00684, EC 3.1.1.23
   1-acylglycerol-LD-SM pool + H2O => glycerol + H+ + fatty acid pool  (cytosol)
   Genes: MGLL or ABHD12 or ABHD6
   Evidence: PMID 15272052, 8526865, 889853, 9341166 Closed in the default model.

16. MAR07588, EC 2.3.1.42
   DHAP + acyl-CoA pool => acylglycerone-phosphate + CoA  (cytosol)
   Genes: GNPAT

17. MAR00604, EC 2.7.1.107
   1,2-diacylglycerol-LD-TAG pool + ATP => ADP + H+ + phosphatidate-LD-TAG pool  (cytosol)
   Genes: DGKG or DGKA or DGKD or DGKH or DGKB or DGKQ or DGKZ or DGKE or DGKI or DGKK Closed in the default model.

18. MAR00605, EC 2.3.1.20, 2.3.1.22
   1,2-diacylglycerol-LD-TAG pool + acyl-CoA pool => CoA + TAG-LD pool  (cytosol)
   Genes: DGAT2 or MOGAT3 or MOGAT1 or MOGAT2 or DGAT1
   Evidence: PMID 9789033 Closed in the default model.

19. MAR00665, EC 3.1.1.3
   H2O + TAG-LD pool => 1,2-diacylglycerol-LD-TAG pool + H+ + fatty acid pool  (cytosol)
   Genes: PNPLA4 or LIPE or PNPLA3 or LIPG or AADAC or DAGLA or DAGLB or LIPC or CEL or PNLIP or PNPLA2 or LIPF or PNLIPRP1 or PNLIPRP3 or PNLIPRP2
   Evidence: PMID 11812220, 15224187 Closed in the default model.

20. MAR00667, EC 3.1.1.3
   1,2-diacylglycerol-LD-TAG pool + H2O => 1-acylglycerol-LD-TG1 pool + H+ + fatty acid pool  (cytosol)
   Genes: PNPLA4 or LIPE or PNPLA3 or LIPG or AADAC or DAGLA or DAGLB or LIPC or CEL or PNLIP or PNPLA2 or LIPF or PNLIPRP1 or PNLIPRP3 or PNLIPRP2
   Evidence: PMID 11812220, 15224187 Closed in the default model.

21. MAR00679, EC 3.1.1.23
   1-acylglycerol-LD-TG1 pool + H2O => glycerol + H+ + fatty acid pool  (cytosol)
   Genes: MGLL or ABHD12 or ABHD6
   Evidence: PMID 15272052, 8526865, 889853, 9341166 Closed in the default model.